One subsystem of iCTH665 (maranasgroup/iCTH669), a genome-scale metabolic model of an organism or community that the file does not name: 5 reactions and 7 genes.
The model file names no subsystems; reactions are grouped by the subsystem or pathway that their identifiers have in BiGG, VMH, KEGG or MetaCyc, so a group may be only a fragment of its pathway.

reaction | equation | compartment | EC | gene rule | PMID
Transketolase | Glyceraldehyde3 phosphate c + Sedoheptulose7 phosphate c ⇌ ribose 5 phosphate c + D Xylulose5 phosphate c | cytosol | 2.2.1.1 | GenBank_Transketolase_domain__containing_protein_Clo1313_0074 or GenBank_Transketolase_domain__containing_protein_Clo1313_0075 or GenBank_Transketolase_domain__containing_protein_Clo1313_0295 or GenBank_Transketolase_central_region_Clo1313_0296 | -
Ribose-5-phosphate isomerase | ribose 5 phosphate c ⇌ D Ribulose 5 phosphate c | cytosol | 5.3.1.6 | GenBank_sugar__phosphate_isomerase,_RpiB/LacA/LacB_family_Clo1313_0184 | -
Ribulose 5-phosphate 3-epimerase | D Ribulose 5 phosphate c ⇌ D Xylulose5 phosphate c | cytosol | 5.1.3.1 | GenBank_ribulose__phosphate_3__epimerase_Clo1313_1661 | -
Transketolase | D fructose 6 phosphate c + Glyceraldehyde3 phosphate c ⇌ D Erythrose4 phosphate c + D Xylulose5 phosphate c | cytosol | 2.2.1.1 | GenBank_Transketolase_domain__containing_protein_Clo1313_0074 or GenBank_Transketolase_domain__containing_protein_Clo1313_0075 or GenBank_Transketolase_domain__containing_protein_Clo1313_0295 or GenBank_Transketolase_central_region_Clo1313_0296 | -
Sedoheptulose 1,7-bisphosphate D-glyceraldehyde-3-phosphate-lyase | Sedoheptulose 1 7 bisphosphate c ⇌ Glycerone phosphate c + D Erythrose4 phosphate c | cytosol | 4.1.2.13 | GenBank_fructose__1,6__bisphosphate_aldolase,_class_II_Clo1313_1875 | -

Genes: GenBank_sugar__phosphate_isomerase,_RpiB/LacA/LacB_family_Clo1313_0184, GenBank_ribulose__phosphate_3__epimerase_Clo1313_1661, GenBank_Transketolase_domain__containing_protein_Clo1313_0074, GenBank_Transketolase_domain__containing_protein_Clo1313_0075, GenBank_Transketolase_domain__containing_protein_Clo1313_0295, GenBank_Transketolase_central_region_Clo1313_0296, GenBank_fructose__1,6__bisphosphate_aldolase,_class_II_Clo1313_1875

Subsystem: Pentose phosphate pathway